SRR22360818_bin.16 (ParkinsonLab/Chicken_microbiome): adenine and adenosine salvage II
Organism: an organism or community that the file does not name
4 reactions and 3 genes.

1. GMP:diphosphate 5-phospho-alpha-D-ribosyltransferase, EC 2.4.2.22
   PRPP + Guanine → PPi + H+ + GMP  (cytosol)
   Genes: k141_23812_1980_1411 or k141_74340_6869_7405

2. Adenosine ribohydrolase, EC 3.2.2.1
   H2O + Adenosine → Adenine + D-Ribose  (cytosol)
   Genes: k141_4878_21637_20543

3. AMP:diphosphate phospho-D-ribosyltransferase, EC 2.4.2.8
   PRPP + Adenine → PPi + H+ + AMP  (cytosol)
   Genes: k141_74340_6869_7405

4. Adenosine ribohydrolase, EC 3.2.2.1
   H2O + Adenosine ⇌ Adenine + beta-D-Ribofuranose  (cytosol)
   Genes: k141_4878_21637_20543

Genes: k141_74340_6869_7405, k141_23812_1980_1411, k141_4878_21637_20543